Styrene degradation in Bordetella bronchialis
Subsystem of 463025.4 (emmamglass/ProbioticsAndWomensHealth), a genome-scale metabolic model of Bordetella bronchialis. It holds 5 reactions and 13 genes.
The model file names no subsystems; reactions are grouped by the subsystem or pathway that their identifiers have in BiGG, VMH, KEGG or MetaCyc, so a group may be only a fragment of its pathway.
The model names genes by KEGG entries, such as bbro:BAU06_21380. These are probably homologs, not this organism's own genes.

1. Acrylamidase, EC 3.5.1.4
   Acrylamide + H2O → Acrylate + NH3  (cytosol)
   Genes: bbro:BAU06_21380 or vei:Veis_0353 or lagg:B0E33_10030 or bbro:BAU06_21955 or lxl:KDY119_03100 or bbro:BAU06_13455 or bbro:BAU06_05930

2. rxn03799, EC 2.8.3.12
   Acetyl-CoA + Acrylate ⇌ Acetate + Acrylyl-CoA  (cytosol)
   Genes: bbro:BAU06_12250 or bbro:BAU06_12255

3. NIT2 (NITRILASE 2), EC 3.5.5.1
   NH3 + PACT → Benzyl cyanide + 2 H2O + H+  (cytosol)
   Genes: swi:Swit_2469 or dar:Daro_3329

4. rxn03704, EC 1.13.11.2
   3-Vinylcatechol + O2 → H+ + 2-Hydroxy-6-oxoocta-2,4,7-trienoate  (cytosol)
   Genes: fam:OYT1_ch0909

5. 2-Hydroxy-6-oxoocta-2,4,7-trienoate formylhydrolase, EC 3.7.1.9
   2-Hydroxy-6-oxoocta-2,4,7-trienoate + H2O → Oxopent-4-enoate + H+ + Acrylate  (cytosol)
   Genes: ppse:BN5_3615